# Cardiolipin Biosynthesis CL(16:0/18:3(9Z,12Z,15Z)/22:1(13Z)/22:1(13Z)) (SMP0098622, PW099645)

Organism: Drosophila melanogaster
Category: Metabolite Pathway / Metabolic

## Description
Cardiolipin (CL) is an important component of the inner mitochondrial membrane where it constitutes about 20% of the total lipid composition. It is essential for the optimal function of numerous enzymes that are involved in mitochondrial energy metabolism (Wikipedia). Cardiolipin biosynthesis occurs mainly in the mitochondria, but there also exists an alternative synthesis route for CDP-diacylglycerol that takes place in the endoplasmic reticulum. This second route may supplement this pathway. All membrane-localized enzymes are coloured dark green in the image. First, dihydroxyacetone phosphate (or glycerone phosphate) from glycolysis is used by the cytosolic enzyme glycerol-3-phosphate dehydrogenase [NAD(+)] to synthesize sn-glycerol 3-phosphate. Second, the mitochondrial outer membrane enzyme glycerol-3-phosphate acyltransferase esterifies an acyl-group to the sn-1 position of sn-glycerol 3-phosphate to form 1-acyl-sn-glycerol 3-phosphate (lysophosphatidic acid or LPA). Third, the enzyme 1-acyl-sn-glycerol-3-phosphate acyltransferase converts LPA into phosphatidic acid (PA or 1,2-diacyl-sn-glycerol 3-phosphate) by esterifying an acyl-group to the sn-2 position of the glycerol backbone. PA is then transferred to the inner mitochondrial membrane to continue cardiolipin synthesis. Fourth, magnesium-dependent phosphatidate cytidylyltransferase catalyzes the conversion of PA into CDP-diacylglycerol. Fifth, CDP-diacylglycerol--glycerol-3-phosphate 3-phosphatidyltransferase synthesizes phosphatidylglycerophosphate (PGP). Sixth, phosphatidylglycerophosphatase and protein-tyrosine phosphatase dephosphorylates PGP to form phosphatidylglycerol (PG). Last, cardiolipin synthase catalyzes the synthesis of cardiolipin by transferring a phosphatidyl group from a second CDP-diacylglycerol to PG. It requires a divalent metal cation cofactor.

## Proteins
Phosphatidate cytidylyltransferase (CdsA-RA, B6IDT4); BcDNA.GH07066 (mino, Q9Y137); 1-acyl-sn-glycerol-3-phosphate acyltransferase (Agpat1, Q9VYJ4); Glycerol-3-phosphate dehydrogenase [NAD(+)], cytoplasmic (Gpdh, Q9VML0); CDP-diacylglycerol--glycerol-3-phosphate 3-phosphatidyltransferase (PL D, Q9VE36); Phosphatidylglycerophosphatase and protein-tyrosine phosphatase 1 (PTPMT1, Q9VCI6); Probable cardiolipin synthase (CMP-forming) (CLS, Q9VBN4)

## Metabolites
CDP-DG(16:0/18:3(9Z,12Z,15Z)); CDP-DG(22:1(13Z)/22:1(13Z)); CL(16:0/18:3(9Z,12Z,15Z)/22:1(13Z)/22:1(13Z)); Coenzyme A; Cytidine monophosphate; Cytidine triphosphate; Dihydroxyacetone phosphate; Glycerol 3-phosphate; Hydrogen Ion; LPA(16:0/0:0); NAD; NADH; PA(16:0/18:3(9Z,12Z,15Z)); PG(16:0/18:3(9Z,12Z,15Z)); PGP(16:0/18:3(9Z,12Z,15Z)); Palmityl-CoA; Phosphate; Pyrophosphate; Water; alpha-Linolenoyl-CoA

## Steps
1. NADH + Dihydroxyacetone phosphate + Hydrogen Ion => NAD + Glycerol 3-phosphate; enzyme: Glycerol-3-phosphate dehydrogenase [NAD(+)], cytoplasmic (Gpdh)
2. Palmityl-CoA + Glycerol 3-phosphate => Coenzyme A + LPA(16:0/0:0); enzyme: BcDNA.GH07066 (mino)
3. alpha-Linolenoyl-CoA + LPA(16:0/0:0) => Coenzyme A + PA(16:0/18:3(9Z,12Z,15Z)); enzyme: 1-acyl-sn-glycerol-3-phosphate acyltransferase (Agpat1)
4. Transport: PA(16:0/18:3(9Z,12Z,15Z)) [Mitochondrial Outer Membrane] => PA(16:0/18:3(9Z,12Z,15Z)) [Mitochondrial Inner Membrane]
5. PA(16:0/18:3(9Z,12Z,15Z)) + Cytidine triphosphate => CDP-DG(16:0/18:3(9Z,12Z,15Z)) + Pyrophosphate; enzyme: Phosphatidate cytidylyltransferase (CdsA-RA); EC 2.7.7.41
6. CDP-DG(16:0/18:3(9Z,12Z,15Z)) + Glycerol 3-phosphate => Cytidine monophosphate + PGP(16:0/18:3(9Z,12Z,15Z)); enzyme: CDP-diacylglycerol--glycerol-3-phosphate 3-phosphatidyltransferase (PL D); EC 2.7.8.5
7. Water + PGP(16:0/18:3(9Z,12Z,15Z)) => PG(16:0/18:3(9Z,12Z,15Z)) + Phosphate; enzyme: Phosphatidylglycerophosphatase and protein-tyrosine phosphatase 1 (PTPMT1)
8. CDP-DG(22:1(13Z)/22:1(13Z)) + PG(16:0/18:3(9Z,12Z,15Z)) => Cytidine monophosphate + CL(16:0/18:3(9Z,12Z,15Z)/22:1(13Z)/22:1(13Z)); enzyme: Probable cardiolipin synthase (CMP-forming) (CLS)

## Linked pathways
Glycolysis via Dihydroxyacetone phosphate

## References
PMID 21676256, PMID 22409430, PMID 21985965, PMID 10731132, PMID 12537568, PMID 12537572